AGORA2 Bacillus thuringiensis serovar kurstaki str T03a001: Glutamate metabolism
Organism: Bacillus thuringiensis serovar kurstaki str T03a001
12 reactions and 14 genes.

- 1-Pyrroline-5-carboxylate + 2 H2O + NAD+ => L-glutamate + H+ + NADH in the cytosol. 1-pyrroline-5-carboxylate dehydrogenase (EC 1.5.1.12), encoded by BTHUR0006_RS01800. MetaNetX MNXR69619.
- ATP + L-glutamate + Ammonium => ADP + L-glutamine + H+ + phosphate in the cytosol. Glutamine Synthetase (EC 6.3.1.2), encoded by 527023.3.58_18.peg. Rhea 16172; KEGG R00253; MetaNetX MNXR100024.
- L-glutamine + H2O => L-glutamate + Ammonium in the cytosol. glutaminase (EC 1.4.1.13, 1.4.7.1, 3.5.1.2, 3.5.1.38, 4.3.3.6, 6.3.4.2, 6.3.5.2, 6.3.5.4, 6.3.5.5), encoded by 527023.3.2043.peg. Rhea 15892; KEGG R00256; MetaNetX MNXR100030.
- L-glutamate + H+ => 4-Aminobutanoate + CO2 in the cytosol. Glutamate Decarboxylase (EC 4.1.1.15), encoded by BTHUR0006_RS11745. Rhea 17788; KEGG R00261; MetaNetX MNXR95942.
- 4-Aminobutanoate + 2-Oxoglutarate => L-glutamate + Succinic semialdehyde in the cytosol. 4-aminobutyrate transaminase (EC 2.6.1.19), encoded by BTHUR0006_RS01725.
- L-glutamate + H2O + NAD+ => 2-Oxoglutarate + H+ + NADH + Ammonium in the cytosol. glutamate dehydrogenase (NAD) (EC 1.4.1.4), encoded by 527023.3.3688_6.peg. MetaNetX MNXR82979.
- 2-Oxoglutarate + D-alanine <=> D-Glutamate + Pyruvate in the cytosol. D-alanine transaminase (EC 2.6.1.21), encoded by BTHUR0006_RS24405 or BTHUR0006_RS10370. MetaNetX MNXR629.
- D-Glutamate <=> L-glutamate in the cytosol. glutamate racemase (EC 5.1.1.3), encoded by 527023.3.2819.peg or 527023.3.803.peg. MetaNetX MNXR31606.
- L-glutamate + H2O + NADP+ <=> 2-Oxoglutarate + H+ + NADPH + Ammonium in the cytosol. glutamate dehydrogenase (NADP) (EC 1.4.1.4), encoded by 527023.3.3688_2.peg. MetaNetX MNXR82980.
- 2 L-glutamate + NADP+ <=> 2-Oxoglutarate + L-glutamine + H+ + NADPH in the cytosol. L-Glutamate:NADP+ oxidoreductase (transaminating) (EC 1.4.1.13), encoded by unknown gene and (BTHUR0006_RS01970 or BTHUR0006_RS12770). MetaNetX MNXR31609.
- 2-Oxoglutarate + L-glutamine + H+ + NADH => 2 L-glutamate + NAD+ in the cytosol. glutamate synthase (NADH2) (EC 1.4.1.13), encoded by 527023.3.2011_1.peg. MetaNetX MNXR31608.
- L-Glutamate 5-semialdehyde + H2O + NAD+ => L-glutamate + 2 H+ + NADH in the cytosol. 1-pyrroline-5-carboxylate dehydrogenase (EC 1.5.1.12), encoded by BTHUR0006_RS01800. MetaNetX MNXR32297.